UDP-N-acetylmuramoyl-pentapeptide biosynthesis II (lysine-containing) in an organism or community that the file does not name
Subsystem of filtered-Reactions.tbl (DriesClose/Validation-PaRMMoSaHN), a genome-scale metabolic model of an organism or community that the file does not name. It holds 7 reactions and 8 genes.

- L-Glutamate <-> D-Glutamate in the cytosol. glutamate racemase (EC 5.1.1.3), encoded by HFBJIN_18510. KEGG R00260; MetaNetX MNXR100288.
- ATP + D-Glutamate + UDP-N-acetylmuramoyl-L-alanine -> Phosphate + H+ + ADP + UDP-N-acetylmuramoyl-L-alanyl-D-glutamate in the cytosol. UDP-N-acetylmuramoyl-L-alanine:D-glutamate ligase(ADP-forming) (EC 6.3.2.9), encoded by HFBJIN_00660. KEGG R02783; MetaNetX MNXR105038.
- ATP + L-Lysine + UDP-N-acetylmuramoyl-L-alanyl-D-glutamate -> Phosphate + H+ + ADP + UDP-N-acetylmuramoyl-L-alanyl-D-glutamyl-L-lysine in the cytosol. UDP-N-acetylmuramoyl-L-alanyl-D-glutamate:L-lysine gamma-ligase (ADP-forming) (EC 6.3.2.7), encoded by HFBJIN_07295 or HFBJIN_08550.
- Phosphoenolpyruvate + UDP-N-acetylglucosamine -> Phosphate + UDP-N-acetylglucosamine enolpyruvate in the cytosol. Phosphoenolpyruvate:UDP-N-acetyl-D-glucosamine 1-carboxyvinyl-transferase (EC 2.5.1.7), encoded by HFBJIN_02390 or HFBJIN_26170. KEGG R00660; MetaNetX MNXR105032.
- H+ + NADH + UDP-N-acetylglucosamine enolpyruvate -> NAD + UDP-MurNAc in the cytosol. UDP-N-acetylmuramate:NADP+ oxidoreductase (EC 1.3.1.98, 1.1.1.158), encoded by HFBJIN_24705. MetaNetX MNXR108012.
- ATP + L-Alanine + UDP-MurNAc -> Phosphate + H+ + ADP + UDP-N-acetylmuramoyl-L-alanine in the cytosol. UDP-N-acetylmuramate:L-alanine ligase (ADP-forming) (EC 6.3.2.8), encoded by HFBJIN_00440. MetaNetX MNXR105039.
- H+ + NADPH + UDP-N-acetylglucosamine enolpyruvate -> NADP + UDP-MurNAc in the cytosol. UDP-N-acetylmuramate:NADP+ oxidoreductase (EC 1.3.1.98, 1.1.1.158), encoded by HFBJIN_24705. MetaNetX MNXR105041.